Oxidative phosphorylation - Bacillus cereus ATCC 14579
KEGG pathway bce00190
Organism: Bacillus cereus ATCC 14579 (Prokaryotes > Bacteria > Bacilli > Bacillus)
The steps and any description are KEGG's general ones. This genome's genes are matched to them by orthology.
Class: Metabolism > Energy metabolism

[Reactions]
  Ubiquinone + NADH + H+ => Ubiquinol + NAD+. Ubiquinone + NADH + H+ + 4 H+ <=> Ubiquinol + NAD+ + 4 H+ (R11945, EC 7.1.1.2). Catalysed by NADH-quinone oxidoreductase subunit A: BC5301; NADH-quinone oxidoreductase subunit B: BC5300; NADH-quinone oxidoreductase subunit C: BC5299.

[Modules complete in this genome]
  Cytochrome bc1 complex respiratory unit (M00151)
  Cytochrome c oxidase, prokaryotes (M00155)
  Cytochrome aa3-600 menaquinol oxidase (M00416)
  F-type ATPase, prokaryotes and chloroplasts (M00157)
